Glycine, serine and threonine metabolism in Vibrio cholerae serotype O1 (strain M66-2)
Subsystem of Path2Models BMID000000141314, a genome-scale metabolic model of Vibrio cholerae serotype O1 (strain M66-2). It holds 39 reactions and 73 genes.
The model assigns no subsystems; reactions are grouped by the KEGG pathway of their KEGG reaction, so a group may be only a fragment of its pathway. Arrows are two-way because the pipeline did not curate directions.

- H2O + ectoine zwitterion <-> N(4)-acetyl-L-2,4-diaminobutyric acid zwitterion in the intracellular. Ectoine hydro-lyase (EC 4.2.1.108), encoded by VCM66_A0782 or MetaCyc_GJAW_3550_MONOMER.
- H(+) + CoA + N(4)-acetyl-L-2,4-diaminobutyric acid zwitterion <-> acetyl-CoA(4-) + L-2,4-diazaniumylbutyrate in the intracellular. L-2,4-diaminobutyrate acetyltransferase (EC 2.3.1.178), encoded by VCM66_A0784 or MetaCyc_GJAW_3552_MONOMER.
- 2-oxoglutarate + L-2,4-diazaniumylbutyrate <-> L-aspartate 4-semialdehyde + L-glutamate in the intracellular. L-2,4-diaminobutyrate:2-oxoglutarate 4-aminotransferase (EC 2.6.1.-, 2.6.1.76), encoded by VCM66_1565 or VCM66_A0783 or MetaCyc_GJAW_3551_MONOMER or MetaCyc_GJAW_1631_MONOMER.
- H(+) + 4-phosphonato-L-aspartic acid(2-) + NADPH <-> L-aspartate 4-semialdehyde + NADP(+) + phosphate in the intracellular. L-Aspartate-4-semialdehyde:NADP+ oxidoreductase (phosphorylating) (EC 1.2.1.11), encoded by VCM66_1960 or VCM66_2030 or MetaCyc_GJAW_2023_MONOMER or MetaCyc_GJAW_2095_MONOMER.
- H(+) + NADH(2-) + L-aspartate 4-semialdehyde <-> L-homoserine zwitterion + NAD(+) in the intracellular. L-Homoserine:NAD+ oxidoreductase (EC 1.1.1.3), encoded by VCM66_2287 or VCM66_2604.
- H(+) + O-phosphonato-L-homoserine(2-) + ADP <-> ATP + L-homoserine zwitterion in the intracellular. ATP:L-homoserine O-phosphotransferase (EC 2.7.1.39), encoded by VCM66_2286 or MetaCyc_GJAW_2367_MONOMER.
- H(+) + L-aspartate 4-semialdehyde + NADPH <-> L-homoserine zwitterion + NADP(+) in the intracellular. L-homoserine:NADP+ oxidoreductase (EC 1.1.1.3), encoded by VCM66_2287 or VCM66_2604 or MetaCyc_GJAW_2689_MONOMER.
- H(+) + 3-hydroxypyruvate + NADPH <-> D-glycerate + NADP(+) in the intracellular. D-Glycerate:NADP+ 2-oxidoreductase (EC 1.1.1.79, 1.1.1.81, 1.1.1.92), encoded by VCM66_2426.
- H(+) + 3-phospho-D-glycerate + ADP <-> D-glycerate + ATP in the intracellular. ATP:(R)-glycerate 3-phosphotransferase (EC 2.7.1.31), encoded by VCM66_A0863.
- H(+) + NADH(2-) + 3-hydroxypyruvate <-> D-glycerate + NAD(+) in the intracellular. D-Glycerate:NAD+ 2-oxidoreductase (EC 1.1.1.26, 1.1.1.29, 1.1.1.79, 1.1.1.81), encoded by VCM66_2426.
- H(+) + NADH(2-) + 3-phospho-hydroxypyruvate <-> 3-phospho-D-glycerate + NAD(+) in the intracellular. 3-Phospho-D-glycerate:NAD+ 2-oxidoreductase (EC 1.1.1.95), encoded by VCM66_2403 or VCM66_A0588 or MetaCyc_GJAW_3355_MONOMER or MetaCyc_GJAW_2482_MONOMER.
- 3-phospho-D-glycerate <-> 2-phospho-D-glycerate in the intracellular. 2-Phospho-D-glycerate 2,3-phosphomutase (EC 5.4.2.1, 5.4.2.4), encoded by VCM66_0320 or VCM66_1195 or MetaCyc_GJAW_344_MONOMER.
- 2 H(+) + NADH(2-) + L-2-amino-3-oxobutanoate <-> L-threonine zwitterion + NAD(+) in the intracellular. L-threonine:NAD+ oxidoreductase (EC 1.1.1.103), encoded by VCM66_A0845 or MetaCyc_GJAW_3613_MONOMER.
- H(+) + NADH(2-) + lipoylprotein <-> dihydrolipoylprotein + NAD(+) in the intracellular. dihydrolipoylprotein:NAD+ oxidoreductase (EC 1.8.1.4), encoded by VCM66_2335 or VCM66_2558.
- NH4(+) + dihydrolipoylprotein + (6R)-5,10-methylenetetrahydrofolate <-> (6S)-5,6,7,8-tetrahydrofolate + S(8)-aminomethyldihydrolipoylprotein in the intracellular. S-aminomethyldihydrolipoylprotein:(6S)-tetrahydrofolate aminomethyltransferase (ammonia-forming) (EC 2.1.2.10), encoded by VCM66_A0279 or VCM66_0897 or VCM66_A0277.
- CO(2) + S(8)-aminomethyldihydrolipoylprotein <-> glycine + lipoylprotein in the intracellular. glycine:lipoylprotein oxidoreductase (decarboxylating and acceptor-aminomethylating) (EC 1.4.4.2), encoded by VCM66_A0275.
- L-serine + glyoxylate <-> glycine + 3-hydroxypyruvate in the intracellular. L-Serine:glyoxylate aminotransferase (EC 2.6.1.45), encoded by VCM66_0377 or VCM66_0897 or VCM66_A0277.
- glycine + acetaldehyde <-> L-allothreonine zwitterion in the intracellular. L-Allothreonine acetaldehyde-lyase (EC 4.1.2.48, 4.1.2.49, 4.1.2.5), encoded by VCM66_A0724 or MetaCyc_GJAW_3493_MONOMER.
- (6R)-5,10-methylenetetrahydrofolate + H2O + glycine <-> L-serine + (6S)-5,6,7,8-tetrahydrofolate in the intracellular. 5,10-Methylenetetrahydrofolate:glycine hydroxymethyltransferase (EC 2.1.2.1), encoded by VCM66_0897 or VCM66_A0277 or VCM66_A0279 or MetaCyc_GJAW_3052_MONOMER or MetaCyc_GJAW_3054_MONOMER or MetaCyc_GJAW_958_MONOMER.
- pyruvate + L-serine <-> L-alanine zwitterion + 3-hydroxypyruvate in the intracellular. L-Serine:pyruvate aminotransferase (EC 2.6.1.51), encoded by VCM66_0377.
- H2O + O-phospho-L-serine <-> L-serine + phosphate in the intracellular. O-phospho-L-serine phosphohydrolase (EC 3.1.3.2, 3.1.3.26, 3.1.3.3, 3.1.3.8), encoded by VCM66_2268 or MetaCyc_GJAW_2349_MONOMER.
- NH4(+) + pyruvate <-> L-serine in the intracellular. L-serine ammonia-lyase (EC 4.2.1.13, 4.3.1.15, 4.3.1.17, 4.3.1.19), encoded by VCM66_1255 or VCM66_A0624 or VCM66_0027 or MetaCyc_GJAW_3391_MONOMER or MetaCyc_GJAW_1321_MONOMER.
- H(+) + CMP + 3-sn-phosphatidyl-L-serine <-> a CDP-diacylglycerol + L-serine in the intracellular. CDP-diacylglycerol:L-serine 3-phosphatidyltransferase (EC 2.7.8.8), encoded by VCM66_0299 or MetaCyc_GJAW_319_MONOMER.
- H2O + D-glyceraldehyde 3-phosphate + L-tryptophan zwitterion <-> L-serine + (1S,2R)-1-C-(indol-3-yl)glycerol 3-phosphate(2-) in the intracellular. L-serine hydro-lyase [adding 1-C-(indol-3-yl)glycerol 3-phosphate; L-tryptophan and glyceraldehyde-3-phosphate-forming] (EC 4.2.1.20), encoded by VCM66_1124 or VCM66_1125 or MetaCyc_GJAW_1186_MONOMER or MetaCyc_GJAW_1187_MONOMER.
- H2O + L-cystathionine dizwitterion <-> homocysteine zwitterion + L-serine in the intracellular. L-serine hydro-lyase (adding homocysteine; L-cystathionine-forming) (EC 4.2.1.22), encoded by MetaCyc_GJAW_1078_MONOMER.
- homocysteine zwitterion + betaine <-> N,N-dimethylglycine zwitterion + L-methionine zwitterion in the intracellular. Trimethylaminoacetate:L-homosysteine S-methyltransferase (EC 2.1.1.5), encoded by VCM66_0375 or VCM66_1644.
- glycine + acetaldehyde <-> L-threonine zwitterion in the intracellular. L-threonine acetaldehyde-lyase (glycine-forming) (EC 4.1.2.48, 4.1.2.5), encoded by VCM66_A0724.
- NH4(+) + 2-oxobutanoate <-> L-threonine zwitterion in the intracellular. L-threonine ammonia-lyase (2-oxobutanoate-forming) (EC 4.3.1.19), encoded by VCM66_0027 or MetaCyc_GJAW_27_MONOMER.
- O-phosphonato-L-homoserine(2-) + H2O <-> L-threonine zwitterion + phosphate in the intracellular. O-phospho-L-homoserine phosphate-lyase (adding water;L-threonine-forming) (EC 4.2.3.1, 4.2.99.2), encoded by VCM66_2285 or MetaCyc_GJAW_2366_MONOMER.
- H(+) + CoA + L-2-amino-3-oxobutanoate <-> acetyl-CoA(4-) + glycine in the intracellular. Acetyl-CoA:glycine C-acetyltransferase (EC 2.3.1.29, 2.3.1.37), encoded by VCM66_A0846 or MetaCyc_GJAW_3614_MONOMER.
- 2-oxoglutarate + glycine <-> glyoxylate + L-glutamate in the intracellular. Glycine:2-oxoglutarate aminotransferase (EC 2.6.1.4, 2.6.1.44), encoded by VCM66_0377.
- 2-oxoglutarate + O-phospho-L-serine <-> 3-phospho-hydroxypyruvate + L-glutamate in the intracellular. 3-Phosphoserine:2-oxoglutarate aminotransferase (EC 2.6.1.52), encoded by VCM66_1114 or MetaCyc_GJAW_1176_MONOMER.
- H2O + 2 ferricytochrome c + glycine <-> 2 H(+) + NH4(+) + 2 ferrocytochrome c + glyoxylate in the intracellular. Glycine:ferricytochrome-c oxidoreductase (deaminating) (EC 1.4.2.1), encoded by VCM66_0377.
- H2O + glycine + dioxygen <-> NH4(+) + hydrogen peroxide + glyoxylate in the intracellular. glycine:oxygen oxidoreductase (deaminating) (EC 1.4.3.19, 1.4.3.3), encoded by VCM66_0377.
- NH4(+) + pyruvate <-> D-serine zwitterion in the intracellular. D-serine ammonia-lyase (EC 4.3.1.18), encoded by VCM66_A0834 or MetaCyc_GJAW_3602_MONOMER.
- H2O + L-cystathionine dizwitterion <-> NH4(+) + 2-oxobutanoate + L-cysteine zwitterion in the intracellular. L-cystathionine cysteine-lyase (deaminating; 2-oxobutanoate-forming) (EC 4.4.1.1), encoded by MetaCyc_GJAW_2688_MONOMER.
- NH4(+) + hydrogen peroxide + methylglyoxal <-> ammonioacetone + H2O + dioxygen in the intracellular. aminoacetone:oxygen oxidoreductase(deaminating) (EC 1.4.3.21, 1.4.3.4), no gene assigned.
- H(+) + L-2,4-diazaniumylbutyrate <-> CO(2) + propane-1,3-diamine in the intracellular. L-2,4-diaminobutanoate carboxy-lyase (EC 4.1.1.86), encoded by MetaCyc_GJAW_1631_MONOMER.
- ATP + L-aspartate(1-) <-> 4-phosphonato-L-aspartic acid(2-) + ADP in the intracellular. ATP:L-aspartate 4-phosphotransferase (EC 2.7.2.4), encoded by VCM66_0376 or VCM66_0505 or VCM66_2287 or VCM66_2604 or VCM66_A0781 or MetaCyc_GJAW_3549_MONOMER or MetaCyc_GJAW_412_MONOMER or MetaCyc_GJAW_550_MONOMER or MetaCyc_GJAW_2368_MONOMER or MetaCyc_GJAW_2689_MONOMER.